Pathway: Oxidative phosphorylation - Streptococcus suis GZ1 (serotype 2)
KEGG pathway ssw00190
Organism: Streptococcus suis GZ1 (serotype 2) (Prokaryotes > Bacteria > Bacilli > Streptococcus)
Projected from a reference pathway through KEGG orthologs, so not all of it need apply to this organism.
Class: Metabolism > Energy metabolism

[Genes]
- SSGZ1_1583: NADH dehydrogenase [K03885; EC 1.6.5.9]
- SSGZ1_1033: ATP synthase F1, alpha subunit [K02111; EC 7.1.2.2, 7.2.2.1]
- SSGZ1_1031: ATP synthase F1, beta subunit [K02112; EC 7.1.2.2, 7.2.2.1]
- SSGZ1_1032: H+-transporting two-sector ATPase, gamma subunit [K02115]
- SSGZ1_1034: H+-transporting two-sector ATPase, delta (OSCP) subunit [K02113]
- SSGZ1_1030: H+-transporting two-sector ATPase, delta/epsilon subunit [K02114]
- SSGZ1_1036: H+-transporting two-sector ATPase, A subunit [K02108]
- SSGZ1_1035: ATP synthase F0, subunit B [K02109]
- SSGZ1_1037: H+-transporting two-sector ATPase, C subunit [K02110]
- SSGZ1_0890: hypothetical protein [K01507; EC 3.6.1.1]
- SSGZ1_1497: Inorganic diphosphatase [K15986; EC 3.6.1.1]

[Modules complete in this genome]
- F-type ATPase, prokaryotes and chloroplasts (M00157)
